One subsystem of 1262992.0 (lanl/friendlyNets), a genome-scale metabolic model of Firmicutes bacterium CAG:83: 3 reactions and 3 genes.
The model file names no subsystems; reactions are grouped by the subsystem or pathway that their identifiers have in BiGG, VMH, KEGG or MetaCyc, so a group may be only a fragment of its pathway.

- Inositol 3-phosphate + H2O -> Phosphate + L-Inositol in the cytosol. 1D-myo-Inositol 3-phosphate phosphohydrolase (EC 3.1.3.25), encoded by CCX74478.1.
- NAD + L-Inositol <-> 2-Inosose + NADH + H+ in the cytosol. myo-Inositol:NAD+ 2-oxidoreductase (EC 1.1.1.18), encoded by CCX73441.1.
- ATP + D-Glucose -> D-glucose-6-phosphate + ADP + H+ in the cytosol. ATP:D-glucose 6-phosphotransferase (EC 2.7.1.1, 2.7.1.2), encoded by CCX74101.1.

Subsystem: Streptomycin biosynthesis